One subsystem of AGORA 1.03 Succinatimonas hippei YIT 12066, a genome-scale metabolic model of Succinatimonas hippei YIT 12066: 12 reactions and 15 genes.

- 2 ATP + L-glutamine + Water + Bicarbonate → 2 ADP + Carbamoyl phosphate + L-glutamate(1-) + 2 proton + hydrogenphosphate in the cytosol. Carbamoyl-Phosphate Synthase (Glutamine-Hydrolysing) (EC 6.3.5.5), encoded by 762983.3.peg.150 and 762983.3.peg.151.
- L-aspartate(1-) + Carbamoyl phosphate → N-Carbamoyl-L-aspartate + proton + hydrogenphosphate in the cytosol. aspartate carbamoyltransferase (EC 2.1.3.2), encoded by 762983.3.peg.22.
- (S)-dihydroorotate + Water ⇌ N-Carbamoyl-L-aspartate + proton in the cytosol. Dihydroorotase (EC 3.5.2.3), encoded by 762983.3.peg.907.
- ATP + L-glutamine + Water + UTP → ADP + CTP + L-glutamate(1-) + 2 proton + hydrogenphosphate in the cytosol. CTP Synthase (Glutamine) (EC 6.3.4.2), encoded by 762983.3.peg.1342.
- (S)-dihydroorotate + Ubiquinone-8 → Orotate + Ubiquinol-8 in the cytosol. dihydoorotic acid dehydrogenase (quinone8), encoded by 762983.3.peg.1661.
- Orotate + 5-Phospho-alpha-D-ribose 1-diphosphate → Orotidine 5-phosphate + Diphosphate in the cytosol. Orotidine-5-phosphate pyrophosphate phosphoribosyltransferase, encoded by 762983.3.peg.2039.
- proton + Orotidine 5-phosphate → carbon dioxide + UMP in the cytosol. Orotidine-5-Phosphate Decarboxylase (EC 4.1.1.23), encoded by 762983.3.peg.1469.
- (S)-dihydroorotate + Menaquinone 8 → Menaquinol 8 + Orotate in the cytosol. dihydroorotic acid (menaquinone-8), encoded by 762983.3.peg.1661.
- (S)-dihydroorotate + Fumarate → Orotate + Succinate in the cytosol. Fumarate dependent DHORD (EC 1.3.98.1), encoded by 762983.3.peg.1661.
- (S)-dihydroorotate + O2 → Hydrogen peroxide + Orotate in the cytosol. (S)-Dihydroorotateoxygen oxidoreductase (EC 1.3.99.11), encoded by 762983.3.peg.1661.
- Uridine + UTP → proton + UDP + UMP in the cytosol. uridine kinase (UTP:Uridine), no gene assigned.
- alpha-D-Ribose 5-phosphate + uracil ⇌ Water + Pseudouridine 5-phosphate in the cytosol. yUMP synthetase, encoded by 762983.3.peg.1776 and 762983.3.peg.1968 and 762983.3.peg.2002 and 762983.3.peg.387 and 762983.3.peg.762 and 762983.3.peg.766 and 762983.3.peg.863.

Subsystem: Pyrimidine synthesis